One subsystem of KBase model GCF_000018145.1, a genome-scale metabolic model of Dinoroseobacter shibae DFL 12 = DSM 16493: 47 reactions and 37 genes.
The model file names no subsystems; reactions are grouped by the subsystem or pathway that their identifiers have in BiGG, VMH, KEGG or MetaCyc, so a group may be only a fragment of its pathway.

1. ATP:CMP phosphotransferase, EC 2.7.4.14, 2.7.4.25
   ATP + CMP + H+ <-> ADP + CDP  (cytosol)
   Genes: DSHI_RS05240
   KEGG R00512

2. ATP:CDP phosphotransferase, EC 2.7.4.6
   ATP + CDP <-> ADP + CTP  (cytosol)
   Genes: DSHI_RS06875
   KEGG R00570

3. UTP:ammonia ligase(ADP-forming), EC 6.3.4.2
   ATP + NH3 + UTP <-> ADP + Phosphate + CTP + 2 H+  (cytosol)
   Genes: DSHI_RS13930
   KEGG R00571

4. CTP aminohydrolase, EC 3.5.4.13
   H2O + CTP + H+ -> NH3 + UTP  (cytosol)
   Genes: DSHI_RS08770
   KEGG R00568

5. UTP:L-glutamine amido-ligase (ADP-forming), EC 6.3.4.2
   H2O + ATP + L-Glutamine + UTP -> ADP + Phosphate + L-Glutamate + CTP + 2 H+  (cytosol)
   Genes: DSHI_RS13930
   KEGG R00573

6. 2'-Deoxyuridine 5'-triphosphate:oxydized-thioredoxin 2'-oxidoreductase, EC 1.17.4.2
   CTP + trdrd -> H2O + dCTP + trdox  (cytosol)
   KEGG R02022

7. ATP:dCDP phosphotransferase, EC 2.7.4.6
   ATP + dCDP <-> ADP + dCTP  (cytosol)
   Genes: DSHI_RS06875
   KEGG R02326

8. dCTP aminohydrolase, EC 3.5.4.13
   H2O + H+ + dCTP -> NH3 + dUTP  (cytosol)
   Genes: DSHI_RS08770
   KEGG R02325

9. ATP:dUDP phosphotransferase, EC 2.7.4.6
   ATP + dUDP <-> ADP + dUTP  (cytosol)
   Genes: DSHI_RS06875
   KEGG R02331

10. dUTP nucleotidohydrolase, EC 3.6.1.19, 3.6.1.23
   H2O + dUTP -> PPi + 2 H+ + dUMP  (cytosol)
   Genes: DSHI_RS15090
   KEGG R02100

11. ATP:deoxyuridine 5'-phosphotransferase, EC 2.7.1.21
   ATP + Deoxyuridine <-> ADP + H+ + dUMP  (cytosol)
   Genes: DSHI_RS13405
   KEGG R02099

12. 2'-Deoxyuridine 5'-monophosphate phosphohydrolase, EC 3.1.3.5
   H2O + dUMP -> Phosphate + Deoxyuridine  (cytosol)
   Genes: (DSHI_RS21330 and DSHI_RS04345) or DSHI_RS10870
   KEGG R02102

13. deoxyuridine:orthophosphate 2-deoxy-D-ribosyltransferase, EC 2.4.2.1, 2.4.2.23, 2.4.2.3
   Phosphate + Deoxyuridine <-> Uracil + deoxyribose-1-phosphate  (cytosol)
   Genes: DSHI_RS14505
   KEGG R02484

14. uracil hydro-lyase (adding D-ribose 5-phosphate;pseudouridine-5'-phosphate-forming), EC 3.2.-.-, 4.2.1.70
   Uracil + ribose-5-phosphate -> H2O + Pseudouridine 5'-phosphate  (cytosol)
   Genes: (DSHI_RS15435 and DSHI_RS09880) or (DSHI_RS01570 and DSHI_RS15745 and DSHI_RS13250 and DSHI_RS14755)
   KEGG R01055

15. UMP:diphosphate phospho-alpha-D-ribosyltransferase, EC 2.4.2.9
   Uracil + PRPP -> PPi + H+ + UMP  (cytosol)
   Genes: DSHI_RS04255
   KEGG R00966

16. Uridine 5'-monophosphate phosphohydrolase, EC 3.1.3.5
   H2O + UMP -> Phosphate + Uridine  (cytosol)
   Genes: DSHI_RS21330 and DSHI_RS04345
   KEGG R00963

17. ATP:UMP phosphotransferase, EC 2.7.4.14, 2.7.4.22, 2.7.4.4
   ATP + H+ + UMP -> ADP + UDP  (cytosol)
   KEGG R00158

18. 5,6-Dihydrouracil:NADP+ oxidoreductase, EC 1.3.1.2
   NADP + Hydrouracil <-> NADPH + H+ + Uracil  (cytosol)
   Genes: DSHI_RS06940
   KEGG R00978

19. thymidine:phosphate deoxy-alpha-D-ribosyltransferase, EC 2.4.2.2, 2.4.2.4
   Phosphate + Thymidine <-> Thymine + deoxyribose-1-phosphate  (cytosol)
   Genes: DSHI_RS04240
   KEGG R01570

20. 5,6-Dihydrothymine:NADP+ oxidoreductase, EC 1.3.1.2
   NADP + Dihydrothymine <-> NADPH + H+ + Thymine  (cytosol)
   Genes: DSHI_RS06940
   KEGG R01415

21. 5,10-Methylenetetrahydrofolate:dUMP C-methyltransferase, EC 2.1.1.45
   5-10-Methylenetetrahydrofolate + dUMP -> dTMP + Dihydrofolate  (cytosol)
   KEGG R02101

22. Thymidylate 5'-phosphohydrolase, EC 3.1.3.35, 3.1.3.5
   H2O + dTMP -> Phosphate + Thymidine  (cytosol)
   Genes: DSHI_RS21330 and DSHI_RS04345
   KEGG R01569

23. ATP:thymidine 5'-phosphotransferase, EC 2.7.1.21
   ATP + Thymidine <-> ADP + H+ + dTMP  (cytosol)
   Genes: DSHI_RS13405
   KEGG R01567

24. ATP:dTMP phosphotransferase, EC 2.7.4.12, 2.7.4.13, 2.7.4.9
   ATP + H+ + dTMP <-> ADP + dTDP  (cytosol)
   Genes: DSHI_RS04715 and DSHI_RS17570
   KEGG R02094

25. ATP:dTDP phosphotransferase, EC 2.7.4.6
   ATP + dTDP <-> ADP + TTP  (cytosol)
   Genes: DSHI_RS06875
   KEGG R02093

26. NADPH:oxidized-thioredoxin oxidoreductase, EC 1.6.4.5, 1.8.1.9
   NADPH + H+ + trdox <-> NADP + trdrd  (cytosol)
   Genes: DSHI_RS13470 and DSHI_RS09865
   KEGG R02016

27. ATP:UDP phosphotransferase, EC 2.7.4.6
   ATP + UDP <-> ADP + UTP  (cytosol)
   Genes: DSHI_RS06875
   KEGG R00156

28. ATP:dCMP phosphotransferase, EC 2.7.4.14, 2.7.4.25
   ATP + H+ + dCMP <-> ADP + dCDP  (cytosol)
   Genes: DSHI_RS05240
   KEGG R01665

29. 2'-Deoxycytidine 5'-monophosphate phosphohydrolase, EC 3.1.3.-, 3.1.3.5
   H2O + dCMP -> Phosphate + Deoxycytidine  (cytosol)
   Genes: DSHI_RS21330 and DSHI_RS04345
   KEGG R01664

30. Deoxycytidine aminohydrolase, EC 3.5.4.14, 3.5.4.5
   H2O + H+ + Deoxycytidine -> NH3 + Deoxyuridine  (cytosol)
   Genes: DSHI_RS04235
   KEGG R02485

31. Cytosine aminohydrolase, EC 3.5.4.1
   H2O + H+ + Cytosine -> NH3 + Uracil  (cytosol)
   Genes: DSHI_RS07030 and DSHI_RS09905
   KEGG R00974

32. Orotidine-5'-phosphate:diphosphate phospho-alpha-D-ribosyl-transferase, EC 2.4.2.10
   PRPP + Orotate -> PPi + H+ + Orotidylic acid  (cytosol)
   Genes: DSHI_RS12075
   KEGG R01870

33. orotidine-5'-phosphate carboxy-lyase (UMP-forming), EC 4.1.1.23
   H+ + Orotidylic acid -> CO2 + UMP  (cytosol)
   Genes: DSHI_RS03120
   KEGG R00965

34. (S)-Dihydroorotate amidohydrolase, EC 3.5.2.3
   H2O + S-Dihydroorotate <-> H+ + N-Carbamoyl-L-aspartate  (cytosol)
   Genes: DSHI_RS12070 and DSHI_RS15685
   KEGG R01993

35. 2',3'-Cyclic CMP 3'-nucleotidohydrolase, EC 3.1.4.16
   H2O + 2',3'-Cyclic CMP -> H+ + 3'-CMP  (cytosol)
   Genes: DSHI_RS11140
   KEGG R03929

36. Cytidine-5'-monophosphate phosphohydrolase, EC 3.1.3.5, 3.1.3.91
   H2O + CMP -> Phosphate + Cytidine  (cytosol)
   Genes: DSHI_RS21330 and DSHI_RS04345
   KEGG R00511

37. ITP:cytidine 5'-phosphotransferase, EC 2.7.1.48
   ITP + Cytidine <-> CMP + H+ + IDP  (cytosol)
   Genes: DSHI_RS05240
   KEGG R00962

38. Cytidine aminohydrolase, EC 3.5.4.5
   H2O + H+ + Cytidine -> NH3 + Uridine  (cytosol)
   Genes: DSHI_RS04235
   KEGG R01878

39. 2',3'-Cyclic UMP 3'-nucleotidohydrolase, EC 3.1.4.16
   H2O + 2',3'-Cyclic UMP -> H+ + 3'-UMP  (cytosol)
   Genes: DSHI_RS11140
   KEGG R03538

40. 5-Methylcytosine aminohydrolase, EC 3.5.4.1
   H2O + H+ + 5-Methylcytosine -> NH3 + Thymine  (cytosol)
   Genes: DSHI_RS07030 and DSHI_RS09905
   KEGG R01411

41. P1,P4-bis(5'-uridyl)-tetraphosphate uridylohydrolase, EC 3.6.1.17
   H2O + UppppU -> UTP + H+ + UMP  (cytosol)
   Genes: DSHI_RS03475
   KEGG R00969

42. hydrogen-carbonate:L-glutamine amido-ligase (ADP-forming, carbamate-phosphorylating), EC 6.3.5.5
   H2O + 2 ATP + L-Glutamine + H2CO3 -> 2 ADP + Phosphate + L-Glutamate + 2 H+ + Carbamoylphosphate  (cytosol)
   Genes: DSHI_RS13395 and DSHI_RS12155
   KEGG R00575

43. Carbamoyl-phosphate:L-aspartate carbamoyltransferase, EC 2.1.3.2
   L-Aspartate + Carbamoylphosphate -> Phosphate + H+ + N-Carbamoyl-L-aspartate  (cytosol)
   Genes: DSHI_RS15670
   KEGG R01397

44. 5,6-Dihydrouracil amidohydrolase, EC 3.5.2.2
   H2O + Hydrouracil -> H+ + 3-Ureidopropanoate  (cytosol)
   Genes: DSHI_RS06975
   KEGG R02269

45. N-Carbamoyl-beta-alanine amidohydrolase, EC 3.5.1.6
   H2O + 2 H+ + 3-Ureidopropanoate -> CO2 + NH3 + beta-Alanine  (cytosol)
   Genes: DSHI_RS06960
   KEGG R00905

46. 5,6-Dihydrothymine amidohydrolase, EC 3.5.2.2
   H2O + Dihydrothymine -> H+ + 3-Ureidoisobutyrate  (cytosol)
   Genes: DSHI_RS06975
   KEGG R03055

47. 3-Ureidoisobutyrate amidohydrolase, EC 3.5.1.6
   H2O + 2 H+ + 3-Ureidoisobutyrate -> CO2 + NH3 + 3-Aminoisobutanoate  (cytosol)
   Genes: DSHI_RS06960
   KEGG R04666

Genes: DSHI_RS05240, DSHI_RS06875, DSHI_RS06960, DSHI_RS21330, DSHI_RS04345, DSHI_RS03120, DSHI_RS07030, DSHI_RS09905, DSHI_RS12075, DSHI_RS12070, DSHI_RS15685, DSHI_RS11140, DSHI_RS04240, DSHI_RS13405, DSHI_RS15435, DSHI_RS09880, DSHI_RS01570, DSHI_RS15745, DSHI_RS13250, DSHI_RS14755, DSHI_RS04255, DSHI_RS13930, DSHI_RS15670, DSHI_RS03475, DSHI_RS08770, DSHI_RS13395, DSHI_RS12155, DSHI_RS04235, DSHI_RS06975, DSHI_RS06940, DSHI_RS10870, DSHI_RS14505, DSHI_RS15090, DSHI_RS04715, DSHI_RS17570, DSHI_RS13470, DSHI_RS09865

Subsystem: Pyrimidine metabolism